One subsystem of Pseudomonas_aeruginosa_F9670_SEED_model (liaochen1988/Source_code_for_Pseudomonas_Metabolomics_Paper), a genome-scale metabolic model of Pseudomonas aeruginosa: 12 reactions and 12 genes.
The model file names no subsystems; reactions are grouped by the subsystem or pathway that their identifiers have in BiGG, VMH, KEGG or MetaCyc, so a group may be only a fragment of its pathway.

1. L-3-Aminobutyryl-CoA ammonia-lyase, EC 4.3.1.14
   L-3-Aminobutyryl-CoA ⇌ NH3 + H+ + Crotonyl-CoA  (cytosol_0)
   Genes: fig|287.6615.peg.1669

2. Butanoyl-CoA:(acceptor) 2,3-oxidoreductase, EC 1.3.1.44, 1.3.8.1
   NADH + H+ + Crotonyl-CoA → NAD + Butyryl-CoA  (cytosol_0)
   Genes: fig|287.6615.peg.2680 or fig|287.6615.peg.2920

3. 6-Amino-2-oxohexanoate cyclation
   2-Oxo-6-aminocaproate → H2O + H+ + delta1-Piperideine-2-carboxylate  (cytosol_0)
   Genes: unknown gene

4. L-Pipecolate:oxygen 1,6-oxidoreductase, EC 1.5.3.7
   O2 + L-Pipecolate → H2O2 + H+ + delta1-Piperideine-6-L-carboxylate  (cytosol_0)
   Genes: fig|287.6615.peg.4438

5. rxn06515, EC 2.1.1.43, 2.1.1.59, 2.1.1.60
   S-Adenosyl-L-methionine + Protein lysine ⇌ S-Adenosyl-homocysteine + H+ + Protein N6-methyl-L-lysine  (cytosol_0)
   Genes: fig|287.6615.peg.1875

6. S-Adenosyl-L-methionine:cytochrome-c-L-lysine N6-methyltransferase, EC 2.1.1.43, 2.1.1.59, 2.1.1.60
   S-Adenosyl-L-methionine + Protein N6,N6-dimethyl-L-lysine ⇌ S-Adenosyl-homocysteine + Protein N6,N6,N6-trimethyl-L-lysine  (cytosol_0)
   Genes: fig|287.6615.peg.1875

7. S-Adenosyl-L-methionine:cytochrome-c-L-lysine N6-methyltransferase, EC 2.1.1.43, 2.1.1.59, 2.1.1.60
   S-Adenosyl-L-methionine + Protein N6-methyl-L-lysine ⇌ S-Adenosyl-homocysteine + H+ + Protein N6,N6-dimethyl-L-lysine  (cytosol_0)
   Genes: fig|287.6615.peg.1875

8. 5-Aminopentanamide amidohydrolase, EC 3.5.1.30
   H2O + 5-Aminopentanamide → NH3 + 5-Aminopentanoate  (cytosol_0)
   Genes: fig|287.6615.peg.1431 or fig|287.6615.peg.1431

9. N2 D 1 carboxylethyl L lysine NADP oxidoreductase L lysine forming, EC 1.5.1.16
   H2O + NADP + Lysopine ⇌ NADPH + Pyruvate + L-Lysine + H+  (cytosol_0)
   Genes: fig|287.6615.peg.437

10. L lysine carboxy lyase cadaverine forming, EC 4.1.1.18
   L-Lysine + H+ → CO2 + Cadaverine  (cytosol_0)
   Genes: fig|287.6615.peg.3591

11. lysine racemase, EC 5.1.1.5, 5.1.1.9
   L-Lysine ⇌ D-Lysine  (cytosol_0)
   Genes: fig|287.6615.peg.6098 or fig|287.6615.peg.2032 or fig|287.6615.peg.3680

12. D-2,6-Diaminohexanoic acid 5,6-aminomutase, EC 5.4.3.4
   D-Lysine ⇌ 2,5-Diaminohexanoate  (cytosol_0)
   Genes: fig|287.6615.peg.1024

Subsystem: Lysine degradation